A KEGG organism pathway
Organism: Actinomyces weissii (Prokaryotes > Bacteria > Actinomycetota > Actinomyces) (part 2 of 5)
Genes are placed on KEGG's reference pathway by orthology. The organism may not use every step.

[Reaction sequence 18]
Step 2: [Lipoyl-carrier protein E2]-N6-octanoyl-L-lysine <=> Enzyme N6-(dihydrolipoyl)lysine. [Lipoyl-carrier protein E2]-N6-octanoyl-L-lysine + [Fe-S] cluster scaffold protein carrying a [4Fe-4S]2+ cluster + 2 S-Adenosyl-L-methionine + 2 Reduced [2Fe-2S] ferredoxin + 8 H+ <=> Enzyme N6-(dihydrolipoyl)lysine + [Fe-S] cluster scaffold protein + 2 Hydrogen sulfide + 4 Fe2+ + 2 L-Methionine + 2 5'-Deoxyadenosine + 2 Oxidized [2Fe-2S] ferredoxin (R12423, EC 2.8.1.8). Catalysed by lipoyl synthase: lipA (JG540_04710).
Step 3: From the substrate of step 1: Octanoyl-[acp] <=> [Glycine cleavage system H]-N6-octanoyl-L-lysine. Octanoyl-[acp] + Glycine cleavage system H <=> [Glycine cleavage system H]-N6-octanoyl-L-lysine + Acyl-carrier protein (R12428, EC 2.3.1.181). Catalysed by lipoyl(octanoyl) transferase: lipB.
Step 4: [Glycine cleavage system H]-N6-octanoyl-L-lysine <=> Dihydrolipoylprotein. [Glycine cleavage system H]-N6-octanoyl-L-lysine + [Fe-S] cluster scaffold protein carrying a [4Fe-4S]2+ cluster + 2 S-Adenosyl-L-methionine + 2 Reduced [2Fe-2S] ferredoxin + 8 H+ <=> Dihydrolipoylprotein + [Fe-S] cluster scaffold protein + 2 Hydrogen sulfide + 4 Fe2+ + 2 L-Methionine + 2 5'-Deoxyadenosine + 2 Oxidized [2Fe-2S] ferredoxin (R12424, EC 2.8.1.8). Catalysed by lipoyl synthase: lipA.

[Reaction sequence 19]
Step 1: 3-Phospho-D-glycerate <=> 3-Phosphonooxypyruvate. 3-Phospho-D-glycerate + NAD+ <=> 3-Phosphonooxypyruvate + NADH + H+ (R01513, EC 1.1.1.95). Catalysed by D-3-phosphoglycerate dehydrogenase / 2-oxoglutarate reductase: JG540_00190.
Step 2: 3-Phosphonooxypyruvate <=> O-Phospho-L-serine. O-Phospho-L-serine + 2-Oxoglutarate <=> 3-Phosphonooxypyruvate + L-Glutamate (R04173, EC 2.6.1.52). Catalysed by phosphoserine aminotransferase: serC (JG540_00185).
Step 3: O-Phospho-L-serine <=> L-Serine. O-Phospho-L-serine + H2O <=> L-Serine + Orthophosphate (R00582, EC 3.1.3.3). Catalysed by phosphoserine phosphatase: serB (JG540_06045).

[Reaction sequence 20]
Step 1: L-Glutamate <=> L-Glutamyl 5-phosphate. ATP + L-Glutamate <=> ADP + L-Glutamyl 5-phosphate (R00239, EC 2.7.2.11). Catalysed by glutamate 5-kinase: proB (JG540_06445).
Step 2: L-Glutamyl 5-phosphate <=> L-Glutamate 5-semialdehyde. L-Glutamate 5-semialdehyde + Orthophosphate + NADP+ <=> L-Glutamyl 5-phosphate + NADPH + H+ (R03313, EC 1.2.1.41). Catalysed by glutamate-5-semialdehyde dehydrogenase: JG540_06440.
Step 3: L-Glutamate 5-semialdehyde <=> (S)-1-Pyrroline-5-carboxylate. L-Glutamate 5-semialdehyde <=> (S)-1-Pyrroline-5-carboxylate + H2O (R03314). Non-enzymatic.
Step 4: (S)-1-Pyrroline-5-carboxylate <=> L-Proline. L-Proline + NADP+ <=> (S)-1-Pyrroline-5-carboxylate + NADPH + H+ (R01251, EC 1.5.1.2). Catalysed by pyrroline-5-carboxylate reductase: proC (JG540_07040).

[Reaction sequence 21]
Step 1: Carbamoyl phosphate + L-Ornithine <=> L-Citrulline. Carbamoyl phosphate + L-Ornithine <=> Orthophosphate + L-Citrulline (R01398, EC 2.1.3.3). Catalysed by ornithine carbamoyltransferase: argF (JG540_09260).
Step 2: L-Citrulline + L-Aspartate <=> N-(L-Arginino)succinate. ATP + L-Citrulline + L-Aspartate <=> AMP + Diphosphate + N-(L-Arginino)succinate (R01954, EC 6.3.4.5). Catalysed by argininosuccinate synthase: JG540_04305.
Step 3: N-(L-Arginino)succinate <=> L-Arginine + Fumarate. N-(L-Arginino)succinate <=> Fumarate + L-Arginine (R01086, EC 4.3.2.1). Catalysed by argininosuccinate lyase: argH (JG540_04315).

[Reaction sequence 22]
Step 1: D-Fructose 6-phosphate <=> D-Mannose 6-phosphate. D-Mannose 6-phosphate <=> D-Fructose 6-phosphate (R00772, EC 5.3.1.8). Catalysed by mannose-6-phosphate isomerase: manA (JG540_08030).
Step 2: D-Mannose 6-phosphate <=> D-Mannose 1-phosphate (R01818, EC 5.4.2.8). Catalysed by phosphomannomutase: JG540_03145, JG540_07240.
Step 3: D-Mannose 1-phosphate <=> GDP-mannose. GTP + D-Mannose 1-phosphate <=> Diphosphate + GDP-mannose (R00885, EC 2.7.7.13). Catalysed by mannose-1-phosphate guanylyltransferase: JG540_03105.

[Reaction sequence 23]
Step 1: L-Serine <=> O-Acetyl-L-serine. L-Serine + Acetyl-CoA <=> O-Acetyl-L-serine + CoA (R00586, EC 2.3.1.30). Catalysed by serine O-acetyltransferase: cysE (JG540_07150).
Step 2: O-Acetyl-L-serine + Hydrogen sulfide <=> L-Cysteine. O-Acetyl-L-serine + Hydrogen sulfide <=> L-Cysteine + Acetate (R00897, EC 2.5.1.47). Catalysed by cysteine synthase: cysK (JG540_07145).

[Reaction sequence 24]
Step 1: Acetyl-CoA <=> Acetyl phosphate. Acetyl-CoA + Orthophosphate <=> CoA + Acetyl phosphate (R00230, EC 2.3.1.8). Catalysed by phosphate acetyltransferase: pta (JG540_02725).
Step 2: Acetyl phosphate <=> Acetate. ATP + Acetate <=> ADP + Acetyl phosphate (R00315, EC 2.7.2.1). Catalysed by acetate kinase: JG540_02720.

[Reaction sequence 25 (genes listed for only part of it)]
Step 1: GTP <=> Formamidopyrimidine nucleoside triphosphate. GTP + H2O <=> Formamidopyrimidine nucleoside triphosphate (R00428, EC 3.5.4.16). Catalysed by GTP cyclohydrolase IA: folE (JG540_01855).
Step 2: Formamidopyrimidine nucleoside triphosphate <=> 2,5-Diaminopyrimidine nucleoside triphosphate. Formamidopyrimidine nucleoside triphosphate + H2O <=> 2,5-Diaminopyrimidine nucleoside triphosphate + Formate (R05046, EC 3.5.4.16). Catalysed by GTP cyclohydrolase IA: folE.
Step 3: 2,5-Diaminopyrimidine nucleoside triphosphate <=> 2,5-Diamino-6-(5'-triphosphoryl-3',4'-trihydroxy-2'-oxopentyl)-amino-4-oxopyrimidine (R05048, EC 3.5.4.16). Catalysed by GTP cyclohydrolase IA: folE.
Step 4: 2,5-Diamino-6-(5'-triphosphoryl-3',4'-trihydroxy-2'-oxopentyl)-amino-4-oxopyrimidine <=> 7,8-Dihydroneopterin 3'-triphosphate. 7,8-Dihydroneopterin 3'-triphosphate + H2O <=> 2,5-Diamino-6-(5'-triphosphoryl-3',4'-trihydroxy-2'-oxopentyl)-amino-4-oxopyrimidine (R04639, EC 3.5.4.16). Catalysed by GTP cyclohydrolase IA: folE.
Step 5: 7,8-Dihydroneopterin 3'-triphosphate <=> Dihydroneopterin phosphate. Reaction R04638. No gene is listed for this step.
Step 6: Dihydroneopterin phosphate <=> 7,8-Dihydroneopterin. Reaction R04621. No gene is listed for this step.
Step 7: 7,8-Dihydroneopterin <=> 6-(Hydroxymethyl)-7,8-dihydropterin. 7,8-Dihydroneopterin <=> Glycolaldehyde + 6-(Hydroxymethyl)-7,8-dihydropterin (R03504, EC 4.1.2.25). Catalysed by dihydroneopterin aldolase / 2-amino-4-hydroxy-6-hydroxymethyldihydropteridine diphosphokinase: folK (JG540_01885).
Step 8: 6-(Hydroxymethyl)-7,8-dihydropterin <=> 6-Hydroxymethyl-7,8-dihydropterin diphosphate. ATP + 6-(Hydroxymethyl)-7,8-dihydropterin <=> AMP + 6-Hydroxymethyl-7,8-dihydropterin diphosphate (R03503, EC 2.7.6.3). Catalysed by dihydroneopterin aldolase / 2-amino-4-hydroxy-6-hydroxymethyldihydropteridine diphosphokinase: folK.
Step 9: From the product of step 7: 6-(Hydroxymethyl)-7,8-dihydropterin <=> Dihydropteroate. 6-(Hydroxymethyl)-7,8-dihydropterin + 4-Aminobenzoate <=> Dihydropteroate + H2O (R03066, EC 2.5.1.15). Catalysed by dihydropteroate synthase: folP (JG540_01880).
Step 10: From the product of step 8: 6-Hydroxymethyl-7,8-dihydropterin diphosphate <=> Dihydropteroate. 6-Hydroxymethyl-7,8-dihydropterin diphosphate + 4-Aminobenzoate <=> Diphosphate + Dihydropteroate (R03067, EC 2.5.1.15). Catalysed by dihydropteroate synthase: folP.
Step 11: Dihydropteroate <=> Dihydrofolate. ATP + Dihydropteroate + L-Glutamate <=> ADP + Orthophosphate + Dihydrofolate (R02237, EC 6.3.2.12, 6.3.2.17). Catalysed by dihydrofolate synthase / folylpolyglutamate synthase: JG540_07015.
Step 12: Dihydrofolate <=> Tetrahydrofolate. Tetrahydrofolate + NAD+ <=> Dihydrofolate + NADH + H+ (R00936, EC 1.5.1.3). Catalysed by dihydrofolate reductase: JG540_03295. Alternatively: Tetrahydrofolate + NADP+ <=> Dihydrofolate + NADPH + H+ (R00939, EC 1.5.1.3). Catalysed by dihydrofolate reductase: JG540_03295.

[Reaction sequence 26 (genes listed for only part of it)]
Step 1: L-Glutamate <=> L-Glutamyl-tRNA(Glu). tRNA(Glu) + L-Glutamate + ATP <=> L-Glutamyl-tRNA(Glu) + Diphosphate + AMP (R05578, EC 6.1.1.17). Catalysed by glutamyl-tRNA synthetase: JG540_03865.
Step 2: L-Glutamyl-tRNA(Glu) <=> (S)-4-Amino-5-oxopentanoate. L-Glutamyl-tRNA(Glu) + NADPH + H+ <=> (S)-4-Amino-5-oxopentanoate + tRNA(Glu) + NADP+ (R04109, EC 1.2.1.70). Catalysed by glutamyl-tRNA reductase: JG540_09420.
Step 3: (S)-4-Amino-5-oxopentanoate <=> 5-Aminolevulinate. 5-Aminolevulinate <=> (S)-4-Amino-5-oxopentanoate (R02272, EC 5.4.3.8). Catalysed by glutamate-1-semialdehyde 2,1-aminomutase: JG540_09450.
Step 4: 5-Aminolevulinate <=> Porphobilinogen. 2 5-Aminolevulinate <=> Porphobilinogen + 2 H2O (R00036, EC 4.2.1.24). Catalysed by porphobilinogen synthase: hemB (JG540_09445).
Step 5: Porphobilinogen <=> Hydroxymethylbilane. Reaction R00084. No gene is listed for this step.
Step 6: Hydroxymethylbilane <=> Uroporphyrinogen III. Hydroxymethylbilane <=> Uroporphyrinogen III + H2O (R03165, EC 4.2.1.75). Catalysed by uroporphyrinogen-III synthase: JG540_09440.
Step 7: Uroporphyrinogen III <=> Coproporphyrinogen III. Uroporphyrinogen III <=> Coproporphyrinogen III + 4 CO2 (R03197, EC 4.1.1.37). Catalysed by uroporphyrinogen decarboxylase: JG540_09425.
Step 8: Coproporphyrinogen III <=> Protoporphyrinogen IX. Reaction R03220 or R06895. No gene is listed for this step.
Step 9: Protoporphyrinogen IX <=> Protoporphyrin. Protoporphyrinogen IX + 3 Oxygen <=> Protoporphyrin + 3 Hydrogen peroxide (R03222, EC 1.3.3.4). Catalysed by protoporphyrinogen/coproporphyrinogen III oxidase: JG540_09430. Alternatively: Protoporphyrinogen IX + 3 Quinone <=> Protoporphyrin + 3 Hydroquinone (R09489, EC 1.3.5.3). Catalysed by menaquinone-dependent protoporphyrinogen oxidase: JG540_04295.
Step 10: Protoporphyrin <=> Heme. Protoporphyrin + Fe2+ <=> Heme + 2 H+ (R00310, EC 4.98.1.1). Catalysed by protoporphyrin/coproporphyrin ferrochelatase: hemH (JG540_06190).

[Reaction sequence 27 (genes listed for only part of it)]
Step 1: Oxaloacetate <=> Phosphoenolpyruvate. GTP + Oxaloacetate <=> GDP + Phosphoenolpyruvate + CO2 (R00431, EC 4.1.1.32). Catalysed by phosphoenolpyruvate carboxykinase (GTP): JG540_01450. Alternatively: ITP + Oxaloacetate <=> IDP + Phosphoenolpyruvate + CO2 (R00726, EC 4.1.1.32). Catalysed by phosphoenolpyruvate carboxykinase (GTP): JG540_01450.
Step 2: Phosphoenolpyruvate <=> 2-Phospho-D-glycerate. Reaction R00658 (eno), as in step 9 of reaction sequence 4.
Step 3: 2-Phospho-D-glycerate <=> 3-Phospho-D-glycerate. Reaction R01518 (JG540_09215), as in step 8 of reaction sequence 4.
Step 4: 3-Phospho-D-glycerate <=> 3-Phospho-D-glyceroyl phosphate. Reaction R01512 (JG540_05460), as in step 7 of reaction sequence 4.
Step 5: 3-Phospho-D-glyceroyl phosphate <=> D-Glyceraldehyde 3-phosphate. Reaction R01061 (gap), as in step 6 of reaction sequence 4.
Step 6: D-Glyceraldehyde 3-phosphate <=> Glycerone phosphate. Reaction R01015 (JG540_05455), as in step 5 of reaction sequence 4.
Step 7: Glycerone phosphate + D-Glyceraldehyde 3-phosphate <=> D-Fructose 1,6-bisphosphate. Reaction R01068 (JG540_01005, fbaA, JG540_06380), as in step 4 of reaction sequence 4.
Step 8: D-Fructose 1,6-bisphosphate <=> D-Fructose 6-phosphate. Reaction R00762. No gene is listed for this step.

[Reaction sequence 28 (genes listed for only part of it)]
Step 1: L-Aspartate <=> 4-Phospho-L-aspartate. Reaction R00480 (JG540_09495), as in step 1 of reaction sequence 7.
Step 2: 4-Phospho-L-aspartate <=> L-Aspartate 4-semialdehyde. Reaction R02291 (JG540_09490), as in step 2 of reaction sequence 7.
Step 3: L-Aspartate 4-semialdehyde <=> (2S,4S)-4-Hydroxy-2,3,4,5-tetrahydrodipicolinate. Reaction R10147 (JG540_03660, dapA), as in step 3 of reaction sequence 7.
Step 4: (2S,4S)-4-Hydroxy-2,3,4,5-tetrahydrodipicolinate <=> 2,3,4,5-Tetrahydrodipicolinate. Reaction R04198 (JG540_04020), as in step 4 of reaction sequence 7. Alternatively: Reaction R04199 (JG540_04020), as in step 4 of reaction sequence 7.
Step 5: 2,3,4,5-Tetrahydrodipicolinate <=> N-Succinyl-2-L-amino-6-oxoheptanedioate. Succinyl-CoA + 2,3,4,5-Tetrahydrodipicolinate + H2O <=> CoA + N-Succinyl-2-L-amino-6-oxoheptanedioate (R04365, EC 2.3.1.117). Catalysed by 2,3,4,5-tetrahydropyridine-2,6-dicarboxylate N-succinyltransferase: dapD (JG540_08465).
Step 6: N-Succinyl-2-L-amino-6-oxoheptanedioate <=> N-Succinyl-LL-2,6-diaminoheptanedioate. Reaction R04475. No gene is listed for this step.
Step 7: N-Succinyl-LL-2,6-diaminoheptanedioate <=> LL-2,6-Diaminoheptanedioate. Reaction R02734. No gene is listed for this step.
Step 8: LL-2,6-Diaminoheptanedioate <=> meso-2,6-Diaminoheptanedioate (R02735, EC 5.1.1.7). Catalysed by diaminopimelate epimerase: JG540_03970.
Step 9: meso-2,6-Diaminoheptanedioate <=> L-Lysine. Reaction R00451 (lysA), as in step 7 of reaction sequence 7.

[Reaction sequence 29 (genes listed for only part of it)]
Step 1: L-Aspartate <=> 4-Phospho-L-aspartate. Reaction R00480 (JG540_09495), as in step 1 of reaction sequence 7.
Step 2: 4-Phospho-L-aspartate <=> L-Aspartate 4-semialdehyde. Reaction R02291 (JG540_09490), as in step 2 of reaction sequence 7.
Step 3: L-Aspartate 4-semialdehyde <=> L-Homoserine. Reaction R01773 (JG540_07745), as in step 3 of reaction sequence 9. Alternatively: Reaction R01775 (JG540_07745), as in step 3 of reaction sequence 9.
Step 4: L-Homoserine <=> O-Succinyl-L-homoserine. Succinyl-CoA + L-Homoserine <=> CoA + O-Succinyl-L-homoserine (R01777, EC 2.3.1.46). Catalysed by homoserine O-acetyltransferase/O-succinyltransferase: JG540_01750.
Step 5: O-Succinyl-L-homoserine <=> L-Cystathionine. Reaction R03260. No gene is listed for this step.
Step 6: From the product of step 3: L-Homoserine <=> O-Phospho-L-homoserine. Reaction R01771 (JG540_07740), as in step 4 of reaction sequence 9.
Step 7: O-Phospho-L-homoserine <=> L-Cystathionine. Reaction R13363. No gene is listed for this step.
Step 8: L-Cystathionine <=> L-Homocysteine. L-Cystathionine + H2O <=> L-Homocysteine + Ammonia + Pyruvate (R01286, EC 4.4.1.13). Catalysed by cysteine-S-conjugate beta-lyase: JG540_03860.
Step 9: L-Homocysteine <=> L-Methionine. 5-Methyltetrahydropteroyltri-L-glutamate + L-Homocysteine <=> Tetrahydropteroyltri-L-glutamate + L-Methionine (R04405, EC 2.1.1.14). Catalysed by 5-methyltetrahydropteroyltriglutamate--homocysteine methyltransferase: JG540_01110.

[Reaction sequence 30 (genes listed for only part of it)]
Step 1: D-Glyceraldehyde 3-phosphate + Pyruvate <=> 1-Deoxy-D-xylulose 5-phosphate. Pyruvate + D-Glyceraldehyde 3-phosphate <=> 1-Deoxy-D-xylulose 5-phosphate + CO2 (R05636, EC 2.2.1.7). Catalysed by 1-deoxy-D-xylulose-5-phosphate synthase: JG540_04780.
Step 2: 1-Deoxy-D-xylulose 5-phosphate <=> 2-C-Methyl-D-erythritol 4-phosphate. 2-C-Methyl-D-erythritol 4-phosphate + NADP+ <=> 1-Deoxy-D-xylulose 5-phosphate + NADPH + H+ (R05688, EC 1.1.1.267). Catalysed by 1-deoxy-D-xylulose-5-phosphate reductoisomerase: JG540_06810.
Step 3: 2-C-Methyl-D-erythritol 4-phosphate <=> 4-(Cytidine 5'-diphospho)-2-C-methyl-D-erythritol. 2-C-Methyl-D-erythritol 4-phosphate + CTP <=> 4-(Cytidine 5'-diphospho)-2-C-methyl-D-erythritol + Diphosphate (R05633, EC 2.7.7.60). Catalysed by 2-C-methyl-D-erythritol 4-phosphate cytidylyltransferase: JG540_09195.
Step 4: 4-(Cytidine 5'-diphospho)-2-C-methyl-D-erythritol <=> 2-Phospho-4-(cytidine 5'-diphospho)-2-C-methyl-D-erythritol. 4-(Cytidine 5'-diphospho)-2-C-methyl-D-erythritol + ATP <=> 2-Phospho-4-(cytidine 5'-diphospho)-2-C-methyl-D-erythritol + ADP (R05634, EC 2.7.1.148). Catalysed by 4-diphosphocytidyl-2-C-methyl-D-erythritol kinase: JG540_08955.
Step 5: 2-Phospho-4-(cytidine 5'-diphospho)-2-C-methyl-D-erythritol <=> 2-C-Methyl-D-erythritol 2,4-cyclodiphosphate. 2-Phospho-4-(cytidine 5'-diphospho)-2-C-methyl-D-erythritol <=> 2-C-Methyl-D-erythritol 2,4-cyclodiphosphate + CMP (R05637, EC 4.6.1.12). Catalysed by 2-C-methyl-D-erythritol 2,4-cyclodiphosphate synthase: JG540_01010.
Step 6: 2-C-Methyl-D-erythritol 2,4-cyclodiphosphate <=> 1-Hydroxy-2-methyl-2-butenyl 4-diphosphate. 2-C-Methyl-D-erythritol 2,4-cyclodiphosphate + 2 Reduced ferredoxin <=> 1-Hydroxy-2-methyl-2-butenyl 4-diphosphate + H2O + 2 Oxidized ferredoxin (R08689, EC 1.17.7.1). Catalysed by (E)-4-hydroxy-3-methylbut-2-enyl-diphosphate synthase: ispG (JG540_06800). Alternatively: 1-Hydroxy-2-methyl-2-butenyl 4-diphosphate + H2O + Oxidized flavodoxin <=> 2-C-Methyl-D-erythritol 2,4-cyclodiphosphate + Reduced flavodoxin (R10859, EC 1.17.7.3). Catalysed by (E)-4-hydroxy-3-methylbut-2-enyl-diphosphate synthase: ispG.
Step 7: 1-Hydroxy-2-methyl-2-butenyl 4-diphosphate <=> Isopentenyl diphosphate. 1-Hydroxy-2-methyl-2-butenyl 4-diphosphate + 2 Reduced ferredoxin + 2 H+ <=> Isopentenyl diphosphate + 2 Oxidized ferredoxin + H2O (R05884, EC 1.17.7.4). Catalysed by 4-hydroxy-3-methylbut-2-en-1-yl diphosphate reductase: JG540_08665.
Step 8: Isopentenyl diphosphate <=> Dimethylallyl diphosphate. Reaction R01123. No gene is listed for this step.

[Reaction sequence 31 (genes listed for only part of it)]
Step 1: Chorismate <=> Isochorismate (R01717, EC 5.4.4.2). Catalysed by menaquinone-specific isochorismate synthase: JG540_08390.
Step 2: Isochorismate <=> 2-Succinyl-5-enolpyruvyl-6-hydroxy-3-cyclohexene-1-carboxylate. Isochorismate + 2-Oxoglutarate <=> 2-Succinyl-5-enolpyruvyl-6-hydroxy-3-cyclohexene-1-carboxylate + CO2 (R08165, EC 2.2.1.9). Catalysed by 2-succinyl-5-enolpyruvyl-6-hydroxy-3-cyclohexene-1-carboxylate synthase: JG540_08400.
Step 3: 2-Succinyl-5-enolpyruvyl-6-hydroxy-3-cyclohexene-1-carboxylate <=> (1R,6R)-6-Hydroxy-2-succinylcyclohexa-2,4-diene-1-carboxylate. Reaction R08166. No gene is listed for this step.
Step 4: (1R,6R)-6-Hydroxy-2-succinylcyclohexa-2,4-diene-1-carboxylate <=> 2-Succinylbenzoate. 2-Succinylbenzoate + H2O <=> (1R,6R)-6-Hydroxy-2-succinylcyclohexa-2,4-diene-1-carboxylate (R04031, EC 4.2.1.113). Catalysed by o-succinylbenzoate synthase: JG540_08405.
Step 5: 2-Succinylbenzoate <=> 2-Succinylbenzoyl-CoA. ATP + 2-Succinylbenzoate + CoA <=> AMP + Diphosphate + 2-Succinylbenzoyl-CoA (R04030, EC 6.2.1.26). Catalysed by o-succinylbenzoate---CoA ligase: JG540_08445.
Step 6: 2-Succinylbenzoyl-CoA <=> 1,4-Dihydroxy-2-naphthoyl-CoA. 2-Succinylbenzoyl-CoA <=> 1,4-Dihydroxy-2-naphthoyl-CoA + H2O (R07263, EC 4.1.3.36). Catalysed by naphthoate synthase: JG540_08410.
Step 7: 1,4-Dihydroxy-2-naphthoyl-CoA <=> 1,4-Dihydroxy-2-naphthoate. Reaction R07262. No gene is listed for this step.
Step 8: 1,4-Dihydroxy-2-naphthoate + all-trans-Polyprenyl diphosphate <=> Demethylmenaquinol. all-trans-Polyprenyl diphosphate + 1,4-Dihydroxy-2-naphthoate <=> Demethylmenaquinol + Diphosphate + CO2 (R10757, EC 2.5.1.74). Catalysed by 1,4-dihydroxy-2-naphthoate polyprenyltransferase: JG540_08440.
Step 9: Demethylmenaquinol <=> Menaquinol. Demethylmenaquinol + S-Adenosyl-L-methionine <=> Menaquinol + S-Adenosyl-L-homocysteine (R09736, EC 2.1.1.163). Catalysed by demethylmenaquinone methyltransferase / 2-methoxy-6-polyprenyl-1,4-benzoquinol methylase: JG540_08385.

[Reaction sequence 32 (genes listed for only part of it)]
Step 1: L-Glutamyl-tRNA(Glu) <=> (S)-4-Amino-5-oxopentanoate. Reaction R04109 (JG540_09420), as in step 2 of reaction sequence 26.
Step 2: (S)-4-Amino-5-oxopentanoate <=> 5-Aminolevulinate. Reaction R02272 (JG540_09450), as in step 3 of reaction sequence 26.
Step 3: 5-Aminolevulinate <=> Porphobilinogen. Reaction R00036 (hemB), as in step 4 of reaction sequence 26.
Step 4: Porphobilinogen <=> Hydroxymethylbilane. Reaction R00084. No gene is listed for this step.
Step 5: Hydroxymethylbilane <=> Uroporphyrinogen III. Reaction R03165 (JG540_09440), as in step 6 of reaction sequence 26.
Step 6: Uroporphyrinogen III <=> Coproporphyrinogen III. Reaction R03197 (JG540_09425), as in step 7 of reaction sequence 26.
Step 7: Coproporphyrinogen III <=> Coproporphyrin III. Coproporphyrinogen III + 3 Oxygen <=> Coproporphyrin III + 3 Hydrogen peroxide (R04178, EC 1.3.3.15). Catalysed by protoporphyrinogen/coproporphyrinogen III oxidase: JG540_09430.
Step 8: Coproporphyrin III <=> Fe-coproporphyrin III. Fe-coproporphyrin III + 2 H+ <=> Coproporphyrin III + Fe2+ (R11329, EC 4.99.1.9). Catalysed by protoporphyrin/coproporphyrin ferrochelatase: hemH.
Step 9: Fe-coproporphyrin III <=> Heme. Reaction R11522. No gene is listed for this step.

[Reaction sequence 33 (genes listed for only part of it)]
Step 1: Phosphoenolpyruvate + D-Erythrose 4-phosphate <=> 2-Dehydro-3-deoxy-D-arabino-heptonate 7-phosphate. Phosphoenolpyruvate + D-Erythrose 4-phosphate + H2O <=> 2-Dehydro-3-deoxy-D-arabino-heptonate 7-phosphate + Orthophosphate (R01826, EC 2.5.1.54). Catalysed by 3-deoxy-7-phosphoheptulonate synthase: JG540_05915.
Step 2: 2-Dehydro-3-deoxy-D-arabino-heptonate 7-phosphate <=> 3-Dehydroquinate. 2-Dehydro-3-deoxy-D-arabino-heptonate 7-phosphate <=> 3-Dehydroquinate + Orthophosphate (R03083, EC 4.2.3.4). Catalysed by shikimate kinase / 3-dehydroquinate synthase: JG540_05040.
Step 3: 3-Dehydroquinate <=> 3-Dehydroshikimate. 3-Dehydroquinate <=> 3-Dehydroshikimate + H2O (R03084, EC 4.2.1.10). Catalysed by 3-dehydroquinate dehydratase I: JG540_08795.
Step 4: 3-Dehydroshikimate <=> Shikimate. Reaction R02413. No gene is listed for this step.
Step 5: Shikimate <=> Shikimate 3-phosphate. ATP + Shikimate <=> ADP + Shikimate 3-phosphate (R02412, EC 2.7.1.71). Catalysed by shikimate kinase: JG540_05045; shikimate kinase / 3-dehydroquinate synthase: JG540_05040.
Step 6: Shikimate 3-phosphate <=> 5-O-(1-Carboxyvinyl)-3-phosphoshikimate. Phosphoenolpyruvate + Shikimate 3-phosphate <=> Orthophosphate + 5-O-(1-Carboxyvinyl)-3-phosphoshikimate (R03460, EC 2.5.1.19). Catalysed by 3-phosphoshikimate 1-carboxyvinyltransferase: aroA (JG540_07825).
Step 7: 5-O-(1-Carboxyvinyl)-3-phosphoshikimate <=> Chorismate. 5-O-(1-Carboxyvinyl)-3-phosphoshikimate <=> Chorismate + Orthophosphate (R01714, EC 4.2.3.5). Catalysed by chorismate synthase: aroC (JG540_05035).

[Reaction sequence 34]
Step 1: L-Glutamine <=> Carbamoyl phosphate. 2 ATP + L-Glutamine + HCO3- + H2O <=> 2 ADP + Orthophosphate + L-Glutamate + Carbamoyl phosphate (R00575, EC 6.3.5.5). Catalysed by carbamoyl-phosphate synthase large subunit: carB (JG540_05090); carbamoyl-phosphate synthase small subunit: carA (JG540_05085).
Step 2: Carbamoyl phosphate <=> N-Carbamoyl-L-aspartate. Carbamoyl phosphate + L-Aspartate <=> Orthophosphate + N-Carbamoyl-L-aspartate (R01397, EC 2.1.3.2). Catalysed by aspartate carbamoyltransferase catalytic subunit: JG540_05075.
Step 3: N-Carbamoyl-L-aspartate <=> (S)-Dihydroorotate. (S)-Dihydroorotate + H2O <=> N-Carbamoyl-L-aspartate (R01993, EC 3.5.2.3). Catalysed by dihydroorotase: JG540_05080.
Step 4: (S)-Dihydroorotate <=> Orotate. (S)-Dihydroorotate + Quinone <=> Orotate + Hydroquinone (R01868, EC 1.3.5.2). Catalysed by dihydroorotate dehydrogenase: JG540_04495.
Step 5: Orotate + 5-Phospho-alpha-D-ribose 1-diphosphate <=> Orotidine 5'-phosphate. Orotidine 5'-phosphate + Diphosphate <=> Orotate + 5-Phospho-alpha-D-ribose 1-diphosphate (R01870, EC 2.4.2.10). Catalysed by orotate phosphoribosyltransferase: JG540_01390.
Step 6: Orotidine 5'-phosphate <=> UMP. Orotidine 5'-phosphate <=> UMP + CO2 (R00965, EC 4.1.1.23). Catalysed by orotidine-5'-phosphate decarboxylase: pyrF (JG540_05095).

[Reaction sequence 35 (genes listed for only part of it)]
Step 1: UDP <=> dUDP. Reaction R02018 (nrdE, nrdF), as in step 7 of reaction sequence 6.
Step 2: dUDP <=> dUTP. Reaction R02331 (ndk), as in step 8 of reaction sequence 6.
Step 3: dUTP <=> dUMP. Reaction R02100. No gene is listed for this step.
Step 4: dUMP <=> dTMP. dUMP + 5,10-Methylenetetrahydrofolate <=> Dihydrofolate + dTMP (R02101, EC 2.1.1.45). Catalysed by thymidylate synthase: JG540_03300.
Step 5: dTMP <=> dTDP. ATP + dTMP <=> ADP + dTDP (R02094, EC 2.7.4.9). Catalysed by dTMP kinase: tmk (JG540_09250).
Step 6: dTDP <=> dTTP. ATP + dTDP <=> ADP + dTTP (R02093, EC 2.7.4.6). Catalysed by nucleoside-diphosphate kinase: ndk.

[Reaction sequence 36 (genes listed for only part of it)]
Step 1: L-Valine <=> 3-Methyl-2-oxobutanoic acid. Reaction R01214 (JG540_03435), as in step 5 of reaction sequence 3.
Step 2: 3-Methyl-2-oxobutanoic acid <=> 2-Dehydropantoate. 5,10-Methylenetetrahydrofolate + 3-Methyl-2-oxobutanoic acid + H2O <=> Tetrahydrofolate + 2-Dehydropantoate (R01226, EC 2.1.2.11). Catalysed by 3-methyl-2-oxobutanoate hydroxymethyltransferase: panB (JG540_04665).
Step 3: 2-Dehydropantoate <=> (R)-Pantoate. Reaction R02472. No gene is listed for this step.
Step 4: New starting compound: L-Aspartate <=> beta-Alanine. L-Aspartate <=> beta-Alanine + CO2 (R00489, EC 4.1.1.11). Catalysed by aspartate 1-decarboxylase: JG540_01915.
Step 5: (R)-Pantoate + beta-Alanine <=> Pantothenate. ATP + (R)-Pantoate + beta-Alanine <=> AMP + Diphosphate + Pantothenate (R02473, EC 6.3.2.1). Catalysed by pantoate--beta-alanine ligase: JG540_01920.

[Reaction sequence 37]
Step 1: Acetyl-CoA <=> Malonyl-CoA. ATP + Acetyl-CoA + HCO3- <=> ADP + Orthophosphate + Malonyl-CoA (R00742, EC 6.4.1.2). Catalysed by acetyl-CoA/propionyl-CoA/long-chain acyl-CoA carboxylase, biotin carboxylase, biotin carboxyl carrier protein: JG540_05155.
Step 2: Malonyl-CoA <=> Malonyl-[acyl-carrier protein]. Malonyl-CoA + Acyl-carrier protein <=> CoA + Malonyl-[acyl-carrier protein] (R01626, EC 2.3.1.39, 2.3.1.-). Catalysed by [acyl-carrier-protein] S-malonyltransferase: JG540_04565; fatty acid synthase, bacteria type: JG540_05165.
Step 3: From the substrate of step 1: Acetyl-CoA <=> Acetyl-[acyl-carrier protein]. Acetyl-CoA + Acyl-carrier protein <=> CoA + Acetyl-[acyl-carrier protein] (R01624, EC 2.3.1.-). Catalysed by fatty acid synthase, bacteria type: JG540_05165.
Step 4: Acetyl-[acyl-carrier protein] + Malonyl-[acyl-carrier protein] <=> Acetoacetyl-[acp]. Reaction R04355 (JG540_04555, JG540_05165), as in step 1 of reaction sequence 1.

[Reaction sequence 38 (genes listed for only part of it)]
Step 1: AMP <=> IMP. Reaction R00181. No gene is listed for this step.
Step 2: IMP <=> Inosine. IMP + H2O <=> Inosine + Orthophosphate (R01126, EC 3.1.3.5). Catalysed by 5'-nucleotidase: JG540_01490, JG540_10110.
Step 3: From the substrate of step 1: AMP <=> Adenosine. AMP + H2O <=> Adenosine + Orthophosphate (R00183, EC 3.1.3.5). Catalysed by 5'-nucleotidase: JG540_01490, JG540_10110.
Step 4: Adenosine <=> Inosine. Adenosine + H2O <=> Inosine + Ammonia (R01560, EC 3.5.4.4). Catalysed by adenosine deaminase: JG540_02065; purine-nucleoside/S-methyl-5'-thioadenosine phosphorylase / adenosine deaminase: JG540_04130.
Step 5: Inosine <=> Hypoxanthine. Inosine + Orthophosphate <=> Hypoxanthine + alpha-D-Ribose 1-phosphate (R01863, EC 2.4.2.1). Catalysed by purine-nucleoside phosphorylase: JG540_09575; purine-nucleoside phosphorylase: deoD (JG540_07250); purine-nucleoside/S-methyl-5'-thioadenosine phosphorylase / adenosine deaminase: JG540_04130.
Step 6: Hypoxanthine <=> Xanthine. Reaction R01768 or R01769. No gene is listed for this step.
Step 7: Xanthine <=> Urate. Reaction R02103 or R02107. No gene is listed for this step.

[Reaction sequence 39]
Step 1: Chorismate <=> Prephenate (R01715, EC 5.4.99.5). Catalysed by chorismate mutase: JG540_07060.
Step 2: Prephenate <=> Phenylpyruvate. Prephenate <=> Phenylpyruvate + H2O + CO2 (R01373, EC 4.2.1.51). Catalysed by prephenate dehydratase: pheA (JG540_09775).
Step 3: Phenylpyruvate <=> L-Phenylalanine. L-Phenylalanine + 2-Oxoglutarate <=> Phenylpyruvate + L-Glutamate (R00694, EC 2.6.1.1, 2.6.1.9). Catalysed by aspartate aminotransferase: JG540_02080; histidinol-phosphate aminotransferase: JG540_04210, hisC.

[Reaction sequence 40]
Step 1: Chorismate <=> Prephenate. Reaction R01715 (JG540_07060), as in step 1 of reaction sequence 39.
Step 2: Prephenate <=> 3-(4-Hydroxyphenyl)pyruvate. Prephenate + NAD+ <=> 3-(4-Hydroxyphenyl)pyruvate + CO2 + NADH + H+ (R01728, EC 1.3.1.12). Catalysed by prephenate dehydrogenase: JG540_05420.
Step 3: 3-(4-Hydroxyphenyl)pyruvate <=> L-Tyrosine. L-Tyrosine + 2-Oxoglutarate <=> 3-(4-Hydroxyphenyl)pyruvate + L-Glutamate (R00734, EC 2.6.1.1, 2.6.1.9). Catalysed by aspartate aminotransferase: JG540_02080; histidinol-phosphate aminotransferase: JG540_04210, hisC.

[Reaction sequence 41]
Step 1: Dimethylallyl diphosphate + Isopentenyl diphosphate <=> Geranyl diphosphate. Dimethylallyl diphosphate + Isopentenyl diphosphate <=> Diphosphate + Geranyl diphosphate (R01658, EC 2.5.1.1). Catalysed by geranylgeranyl diphosphate synthase, type I: JG540_05905.
Step 2: Geranyl diphosphate + Isopentenyl diphosphate <=> trans,trans-Farnesyl diphosphate. Geranyl diphosphate + Isopentenyl diphosphate <=> Diphosphate + trans,trans-Farnesyl diphosphate (R02003, EC 2.5.1.10). Catalysed by geranylgeranyl diphosphate synthase, type I: JG540_05905.
Step 3: trans,trans-Farnesyl diphosphate + Isopentenyl diphosphate <=> Geranylgeranyl diphosphate. trans,trans-Farnesyl diphosphate + Isopentenyl diphosphate <=> Diphosphate + Geranylgeranyl diphosphate (R02061, EC 2.5.1.29). Catalysed by geranylgeranyl diphosphate synthase, type I: JG540_05905.

[Reaction sequence 42 (genes listed for only part of it)]
Step 1: UMP <=> UDP. ATP + UMP <=> ADP + UDP (R00158, EC 2.7.4.22). Catalysed by uridylate kinase: JG540_06835.
Step 2: UDP <=> UTP. ATP + UDP <=> ADP + UTP (R00156, EC 2.7.4.6). Catalysed by nucleoside-diphosphate kinase: ndk.
Step 3: UTP <=> CTP. Reaction R00571 or R00573. No gene is listed for this step.
Step 4: CTP <=> CDP. ATP + CDP <=> ADP + CTP (R00570, EC 2.7.4.6). Catalysed by nucleoside-diphosphate kinase: ndk.

[Reaction sequence 43 (genes listed for only part of it)]
Step 1: Pyruvate <=> (R)-2-Methylmalate. Reaction R07399. No gene is listed for this step.
Step 2: (R)-2-Methylmalate <=> 2-Methylmaleate. (R)-2-Methylmalate <=> 2-Methylmaleate + H2O (R03896, EC 4.2.1.35). Catalysed by 3-isopropylmalate/(R)-2-methylmalate dehydratase large subunit: leuC; 3-isopropylmalate/(R)-2-methylmalate dehydratase small subunit: leuD.
Step 3: 2-Methylmaleate <=> D-erythro-3-Methylmalate. 2-Methylmaleate + H2O <=> D-erythro-3-Methylmalate (R03898, EC 4.2.1.35). Catalysed by 3-isopropylmalate/(R)-2-methylmalate dehydratase large subunit: leuC; 3-isopropylmalate/(R)-2-methylmalate dehydratase small subunit: leuD.
Step 4: D-erythro-3-Methylmalate <=> 2-Oxobutanoate. 2-Oxobutanoate + CO2 + NADH + H+ <=> D-erythro-3-Methylmalate + NAD+ (R00994, EC 1.1.1.85). Catalysed by 3-isopropylmalate dehydrogenase: JG540_03420.

[Reaction sequence 44 (genes listed for only part of it)]
Step 1: D-Galactose <=> alpha-D-Galactose (R10619, EC 5.1.3.3). Catalysed by aldose 1-epimerase: JG540_02030.
Step 2: alpha-D-Galactose <=> alpha-D-Galactose 1-phosphate. ATP + alpha-D-Galactose <=> ADP + alpha-D-Galactose 1-phosphate (R01092, EC 2.7.1.6). Catalysed by galactokinase: galK (JG540_03085).
Step 3: alpha-D-Galactose 1-phosphate + UDP-glucose <=> UDP-alpha-D-galactose + D-Glucose 1-phosphate. Reaction R00955. No gene is listed for this step.
Step 4: UDP-alpha-D-galactose <=> UDP-glucose. UDP-glucose <=> UDP-alpha-D-galactose (R00291, EC 5.1.3.2). Catalysed by UDP-glucose 4-epimerase: galE (JG540_08190).

[Reaction sequence 45 (genes listed for only part of it)]
Step 1: D-Glucose 1-phosphate <=> ADP-glucose. ATP + D-Glucose 1-phosphate <=> Diphosphate + ADP-glucose (R00948, EC 2.7.7.27). Catalysed by glucose-1-phosphate adenylyltransferase: glgC (JG540_06040).
Step 2: ADP-glucose <=> Amylose. Reaction R02421. No gene is listed for this step.
Step 3: Amylose <=> Starch (R02110, EC 2.4.1.18). Catalysed by 1,4-alpha-glucan branching enzyme: glgB (JG540_07465).
Step 4: Starch <=> Maltodextrin. Starch + n H2O <=> (n+1) Maltodextrin (R11261, EC 3.2.1.68). Catalysed by isoamylase: JG540_01470, glgX (JG540_07440).
Step 5: Maltodextrin <=> 1-alpha-D-[(1->4)-alpha-D-Glucosyl](n-1)-alpha-D-glucopyranoside. Reaction R01824. No gene is listed for this step.
Step 6: 1-alpha-D-[(1->4)-alpha-D-Glucosyl](n-1)-alpha-D-glucopyranoside <=> alpha,alpha-Trehalose. Reaction R11256. No gene is listed for this step.

[Reaction sequence 46 (genes listed for only part of it)]
Step 1: L-Methionine <=> S-Adenosyl-L-methionine. Orthophosphate + Diphosphate + S-Adenosyl-L-methionine <=> ATP + L-Methionine + H2O (R00177, EC 2.5.1.6). Catalysed by S-adenosylmethionine synthetase: JG540_05120.
Step 2: S-Adenosyl-L-methionine <=> S-Adenosyl-L-homocysteine. Reaction R10404. No gene is listed for this step.
Step 3: S-Adenosyl-L-homocysteine <=> S-Ribosyl-L-homocysteine. S-Adenosyl-L-homocysteine + H2O <=> S-Ribosyl-L-homocysteine + Adenine (R00194, EC 3.2.2.9). Catalysed by adenosylhomocysteine nucleosidase: mtnN (JG540_00255).
Step 4: S-Ribosyl-L-homocysteine <=> L-Homocysteine. S-Ribosyl-L-homocysteine <=> (S)-4,5-Dihydroxypentane-2,3-dione + L-Homocysteine (R01291, EC 4.4.1.21). Catalysed by S-ribosylhomocysteine lyase: JG540_00280.
Step 5: L-Homocysteine <=> L-Cystathionine. Reaction R10305. No gene is listed for this step.
Step 6: L-Cystathionine <=> L-Cysteine. Reaction R01001. No gene is listed for this step.

[Reaction sequence 47 (genes listed for only part of it)]
Step 1: L-Arginine <=> Agmatine. Reaction R00566. No gene is listed for this step.
Step 2: Agmatine <=> Putrescine. Reaction R01157. No gene is listed for this step.
Step 3: New starting compound: S-Adenosyl-L-methionine <=> S-Adenosylmethioninamine. S-Adenosyl-L-methionine + H+ <=> S-Adenosylmethioninamine + CO2 (R00178, EC 4.1.1.50). Catalysed by S-adenosylmethionine decarboxylase: speD (JG540_04470).
Step 4: S-Adenosylmethioninamine + Putrescine <=> Spermidine. S-Adenosylmethioninamine + Putrescine <=> 5'-Methylthioadenosine + Spermidine (R01920, EC 2.5.1.16). Catalysed by spermidine synthase: JG540_04485.

The pathway described above: Metabolic pathways - Actinomyces weissii
KEGG pathway awe01100
